A KEGG organism pathway
Organism: Lysinibacillus sp. SGAir0095 (Prokaryotes > Bacteria > Bacilli > Lysinibacillus)
The steps and any description are KEGG's general ones. This genome's genes are matched to them by orthology.

Reactions
  dTDP-glucose => dTDP-4-oxo-6-deoxy-D-glucose. dTDP-glucose <=> dTDP-4-oxo-6-deoxy-D-glucose + H2O (R06513, EC 4.2.1.46). Catalysed by dTDP-glucose 4,6-dehydratase: rfbB (C1N55_04690).
  dTDP-4-oxo-6-deoxy-D-glucose => dTDP-3,4-dioxo-2,6-dideoxy-D-glucose. dTDP-4-oxo-6-deoxy-D-glucose <=> dTDP-3,4-dioxo-2,6-dideoxy-D-glucose + H2O (R05518, EC 4.2.1.159). Catalysed by dTDP-4-dehydro-6-deoxy-alpha-D-glucopyranose 2,3-dehydratase: C1N55_04675.

This pathway is Biosynthesis of vancomycin group antibiotics - Lysinibacillus sp. SGAir0095.
KEGG pathway lyg01055
Class: Metabolism > Metabolism of terpenoids and polyketides
